Terpenoid backbone biosynthesis in Clostridium clostridioforme 90B1
Subsystem of AGORA2 Clostridium clostridioforme 90B1, a genome-scale metabolic model of Clostridium clostridioforme 90B1, version 2.01. It holds 15 reactions and 17 genes.

reaction | equation | compartment | EC | gene rule | PMID
DXPS: 1-deoxy-D-xylulose 5-phosphate synthase | Glyceraldehyde 3-phosphate + H+ + Pyruvate → CO2 + 1-deoxy-D-xylulose 5-phosphate | cytosol | 4.1.3.37 | 999409.3.52.peg | -
DXPRIr: 1-deoxy-D-xylulose reductoisomerase, reversible | 1-deoxy-D-xylulose 5-phosphate + H+ + NADPH ⇌ 2-C-methyl-D-erythritol 4-phosphate + NADP+ | cytosol | 1.1.1.267 | HMPREF1086_RS18520 or WP_038259813.1 | -
MEPCT: 2-C-methyl-D-erythritol 4-phosphate cytidylyltransferase | 2-C-methyl-D-erythritol 4-phosphate + CTP + H+ → 4-(cytidine 5-diphospho)-2-C-methyl-D-erythritol + Diphosphate | cytosol | 2.7.7.60 | HMPREF1086_RS22870 or HMPREF1086_RS02135 or WP_002588355.1 or HMPREF1086_RS07980 or WP_002587480.1 or WP_002584058.1 | -
CDPMEK: 4-(cytidine 5-diphospho)-2-C-methyl-D-erythritol kinase | 4-(cytidine 5-diphospho)-2-C-methyl-D-erythritol + ATP → 2-phospho-4-(cytidine 5-diphospho)-2-C-methyl-D-erythritol + ADP + H+ | cytosol | 2.7.1.148 | HMPREF1086_RS11880 | -
MECDPS: 2-C-methyl-D-erythritol 2,4-cyclodiphosphate synthase | 2-phospho-4-(cytidine 5-diphospho)-2-C-methyl-D-erythritol → 2-C-methyl-D-erythritol 2,4-cyclodiphosphate + CMP | cytosol | 4.6.1.12 | HMPREF1086_RS09365 or WP_002586320.1 | -
MECDPDH2: 2C-methyl-D-erythritol 2,4 cyclodiphosphate dehydratase | 2-C-methyl-D-erythritol 2,4-cyclodiphosphate + NADH → 1-hydroxy-2-methyl-2-(E)-butenyl 4-diphosphate + H2O + NAD+ | cytosol | 1.17.7.1 | HMPREF1086_RS18510 | -
DMPPS: 1-hydroxy-2-methyl-2-(E)-butenyl 4-diphosphate reductase (dmpp) | 1-hydroxy-2-methyl-2-(E)-butenyl 4-diphosphate + H+ + NADH → Dimethylallyl diphosphate + H2O + NAD+ | cytosol | 1.17.1.2 | WP_002583742.1 or HMPREF1086_RS03770 | -
DMPPS2r: 4-hydroxy-3-methylbut-2-enyl diphosphate reductase (NADP), reversible | 1-hydroxy-2-methyl-2-(E)-butenyl 4-diphosphate + H+ + NADPH ⇌ Dimethylallyl diphosphate + H2O + NADP+ | cytosol | 1.17.1.2 | WP_002583742.1 or HMPREF1086_RS03770 | -
LCNGDMAT: dimethylallyl-diphosphate:leachianone-G 2-dimethylallyltransferase | Dimethylallyl diphosphate + Leachianone G ⇌ Diphosphate + Sophoraflavanone G | cytosol | - | HMPREF1086_RS17585 | -
IPDPS: 1-hydroxy-2-methyl-2-(E)-butenyl 4-diphosphate reductase (ipdp) | 1-hydroxy-2-methyl-2-(E)-butenyl 4-diphosphate + H+ + NADH → H2O + Isopentenyl diphosphate + NAD+ | cytosol | 1.17.1.2 | WP_002583742.1 or HMPREF1086_RS03770 | -
GGTT: geranylgeranyltranstransferase | 2-trans,6-trans,10-trans-geranylgeranyl diphosphate(3-) + Isopentenyl diphosphate → all-trans-Pentaprenyl diphosphate + Diphosphate | cytosol | 2.5.1.81 | HMPREF1086_RS14545 | -
PPTT: trans-pentaprenyltranstransferase | Isopentenyl diphosphate + all-trans-Pentaprenyl diphosphate → all-trans-Hexaprenyl diphosphate + Diphosphate | cytosol | 2.5.1.90 | HMPREF1086_RS14545 | -
HEXTT: trans-hexaprenyltranstransferase | all-trans-Hexaprenyl diphosphate + Isopentenyl diphosphate → all-trans-Heptaprenyl diphosphate + Diphosphate | cytosol | 2.5.1.30 | unknown gene and HMPREF1086_RS14545 | -
HETT: all-trans-Heptaprenyltransferase | all-trans-Heptaprenyl diphosphate + Isopentenyl diphosphate → all-trans-Octaprenyl diphosphate + Diphosphate | cytosol | 2.5.1.90 | - | -
IPDPS2: isopentenyl-diphosphateNAD(P)+ oxidoreductase | 1-hydroxy-2-methyl-2-(E)-butenyl 4-diphosphate + H+ + NADPH → H2O + Isopentenyl diphosphate + NADP+ | cytosol | 1.17.1.2 | HMPREF1086_RS03770 or WP_002583742.1 | -

Genes: HMPREF1086_RS11880, WP_002583742.1, HMPREF1086_RS03770, HMPREF1086_RS18520, WP_038259813.1, 999409.3.52.peg, HMPREF1086_RS14545, HMPREF1086_RS17585, HMPREF1086_RS18510, HMPREF1086_RS09365, WP_002586320.1, HMPREF1086_RS22870, HMPREF1086_RS02135, WP_002588355.1, HMPREF1086_RS07980, WP_002587480.1, WP_002584058.1